Pathway: Fructose and mannose metabolism - Rhodococcus sp. WB9
KEGG pathway rhwb00051
Organism: Rhodococcus sp. WB9 (Prokaryotes > Bacteria > Actinomycetota > Rhodococcus)
Projected from a reference pathway through KEGG orthologs, so not all of it need apply to this organism.
Class: Metabolism > Carbohydrate metabolism

[GDP-Man biosynthesis, Fru-6P => GDP-Man (module M01000, complete in this genome)]
Step 1: D-Fructose 6-phosphate <=> D-Mannose 6-phosphate. D-Mannose 6-phosphate <=> D-Fructose 6-phosphate (R00772, EC 5.3.1.8). Catalysed by mannose-6-phosphate isomerase: manA (FND50_14135).
Step 2: D-Mannose 6-phosphate <=> D-Mannose 1-phosphate (R01818, EC 5.4.2.8). Catalysed by phosphomannomutase: FND50_13825, FND50_14125.
Step 3: D-Mannose 1-phosphate => GDP-mannose. GTP + D-Mannose 1-phosphate <=> Diphosphate + GDP-mannose (R00885, EC 2.7.7.13). Catalysed by mannose-1-phosphate guanylyltransferase: FND50_14080.

[Further reactions]
D-Fructose => D-Fructose 6-phosphate. ATP + D-Fructose <=> ADP + D-Fructose 6-phosphate (R00760, EC 2.7.1.4). Catalysed by fructokinase: FND50_31680.
D-Fructose 6-phosphate => D-Fructose 1,6-bisphosphate. ATP + D-Fructose 6-phosphate <=> ADP + D-Fructose 1,6-bisphosphate (R00756, EC 2.7.1.11). Catalysed by 6-phosphofructokinase 2: FND50_18850; ATP-dependent phosphofructokinase / diphosphate-dependent phosphofructokinase: FND50_14935.
D-Fructose 1,6-bisphosphate => D-Fructose 6-phosphate. D-Fructose 1,6-bisphosphate + H2O <=> D-Fructose 6-phosphate + Orthophosphate (R00762, EC 3.1.3.11). Catalysed by fructose-1,6-bisphosphatase II: glpX (FND50_11645), glpX (FND50_33520).
D-Fructose 6-phosphate <=> D-Fructose 1,6-bisphosphate. Diphosphate + D-Fructose 6-phosphate <=> Orthophosphate + D-Fructose 1,6-bisphosphate (R00764, EC 2.7.1.90). Catalysed by ATP-dependent phosphofructokinase / diphosphate-dependent phosphofructokinase: FND50_14935.
D-Fructose 1,6-bisphosphate <=> D-Glyceraldehyde 3-phosphate. D-Fructose 1,6-bisphosphate <=> Glycerone phosphate + D-Glyceraldehyde 3-phosphate (R01068, EC 4.1.2.13). Catalysed by fructose-bisphosphate aldolase, class II: fbaA (FND50_10005).
D-Glyceraldehyde 3-phosphate <=> Glycerone phosphate (R01015, EC 5.3.1.1). Catalysed by triosephosphate isomerase (TIM): FND50_17995.
D-Fructose 1-phosphate <=> Glycerone phosphate + D-Glyceraldehyde (R02568, EC 4.1.2.13). Catalysed by fructose-bisphosphate aldolase, class II: fbaA.
D-Fructose 1-phosphate => D-Fructose 1,6-bisphosphate. ATP + D-Fructose 1-phosphate <=> ADP + D-Fructose 1,6-bisphosphate (R13203, EC 2.7.1.56). Catalysed by 1-phosphofructokinase: pfkB (FND50_16135).
D-Fructose => D-Fructose 1-phosphate. Protein N(pi)-phospho-L-histidine + D-Fructose <=> Protein histidine + D-Fructose 1-phosphate (R03232, EC 2.7.1.202). Catalysed by fructose PTS system EIIBC or EIIC component: FND50_16130.
2-Dehydro-3-deoxy-L-rhamnonate => 2,4-Diketo-3-deoxy-L-fuconate. 2-Dehydro-3-deoxy-L-rhamnonate + NAD+ <=> 2,4-Diketo-3-deoxy-L-fuconate + NADH + H+ (R11339, EC 1.1.1.401). Catalysed by 2-dehydro-3-deoxy-L-rhamnonate dehydrogenase (NAD+): FND50_27475.
D-Sorbitol <=> D-Fructose. D-Sorbitol + NAD+ <=> D-Fructose + NADH + H+ (R00875, EC 1.1.1.14). Catalysed by L-iditol 2-dehydrogenase: FND50_31670.
D-Allose 6-phosphate <=> D-Allulose 6-phosphate (R09030, EC 5.3.1.6). Catalysed by ribose 5-phosphate isomerase B: FND50_24860.
L-Fucose => L-Fucono-1,5-lactone. L-Fucose + NAD+ <=> L-Fucono-1,5-lactone + NADH + H+ (R08926, EC 1.1.1.122). Catalysed by D-threo-aldose 1-dehydrogenase: FND50_30230.
Mannitol <=> D-Fructose. Mannitol + NAD+ <=> D-Fructose + NADH + H+ (R00868, EC 1.1.1.67). Catalysed by mannitol 2-dehydrogenase: FND50_31675.

[Modules complete in this genome]
GDP-Man biosynthesis, Fru-6P => GDP-Man (M01000)
